Water-water cycle in an organism or community that the file does not name (part 14 of 16)
Subsystem of Model Exported from COBRA Toolbox (emilpaulitz/PCM), a genome-scale metabolic model of an organism or community that the file does not name. It holds 8 reactions and 68 genes.

- Oxidized ferredoxin + Photon + Reduced plastocyanin → Reduced ferredoxin + Oxidized plastocyanin in the chloroplast. photosystem I (EC 1.97.1.12), encoded by (ATIshikawa_CG10810 and ATIshikawa_CG10950 and ATIshikawa_1G17260 and ATIshikawa_1G37180 and ATIshikawa_1G38110 and ATIshikawa_1G51060 and ATIshikawa_2G45920 and ATIshikawa_3G25250 and ATIshikawa_4G13100 and ATIshikawa_4G20040 and ATIshikawa_4G36410 and ATIshikawa_5G62350 and AtCg00510 and AtCg00630 and AtCg01060) or (ATIshikawa_CG10660 and ATIshikawa_CG11060 and ATIshikawa_1G17260 and ATIshikawa_1G37180 and ATIshikawa_1G38110 and ATIshikawa_1G51060 and ATIshikawa_2G45920 and ATIshikawa_3G25250 and ATIshikawa_4G13100 and ATIshikawa_4G20040 and ATIshikawa_4G36410 and ATIshikawa_5G62350 and AtCg00510 and AtCg00630 and AtCg01060) or (ATIshikawa_CG10810 and ATIshikawa_CG10820 and ATIshikawa_1G17260 and ATIshikawa_1G37180 and ATIshikawa_1G38110 and ATIshikawa_1G51060 and ATIshikawa_2G45920 and ATIshikawa_3G25250 and ATIshikawa_4G13100 and ATIshikawa_4G20040 and ATIshikawa_4G36410 and ATIshikawa_5G62350 and AtCg00510 and AtCg00630 and AtCg01060) or (ATIshikawa_CG10660 and ATIshikawa_CG10950 and ATIshikawa_1G17260 and ATIshikawa_1G37180 and ATIshikawa_1G38110 and ATIshikawa_1G51060 and ATIshikawa_2G45920 and ATIshikawa_3G25250 and ATIshikawa_4G13100 and ATIshikawa_4G20040 and ATIshikawa_4G36410 and ATIshikawa_5G62350 and AtCg00510 and AtCg00630 and AtCg01060) or (ATIshikawa_CG10530 and ATIshikawa_CG11060 and ATIshikawa_1G17260 and ATIshikawa_1G37180 and ATIshikawa_1G38110 and ATIshikawa_1G51060 and ATIshikawa_2G45920 and ATIshikawa_3G25250 and ATIshikawa_4G13100 and ATIshikawa_4G20040 and ATIshikawa_4G36410 and ATIshikawa_5G62350 and AtCg00510 and AtCg00630 and AtCg01060) or (ATIshikawa_CG10460 and ATIshikawa_CG11060 and ATIshikawa_1G17260 and ATIshikawa_1G37180 and ATIshikawa_1G38110 and ATIshikawa_1G51060 and ATIshikawa_2G45920 and ATIshikawa_3G25250 and ATIshikawa_4G13100 and ATIshikawa_4G20040 and ATIshikawa_4G36410 and ATIshikawa_5G62350 and AtCg00510 and AtCg00630 and AtCg01060) or (ATIshikawa_CG10670 and ATIshikawa_CG10810 and ATIshikawa_1G17260 and ATIshikawa_1G37180 and ATIshikawa_1G38110 and ATIshikawa_1G51060 and ATIshikawa_2G45920 and ATIshikawa_3G25250 and ATIshikawa_4G13100 and ATIshikawa_4G20040 and ATIshikawa_4G36410 and ATIshikawa_5G62350 and AtCg00510 and AtCg00630 and AtCg01060) or (ATIshikawa_CG10660 and ATIshikawa_CG10820 and ATIshikawa_1G17260 and ATIshikawa_1G37180 and ATIshikawa_1G38110 and ATIshikawa_1G51060 and ATIshikawa_2G45920 and ATIshikawa_3G25250 and ATIshikawa_4G13100 and ATIshikawa_4G20040 and ATIshikawa_4G36410 and ATIshikawa_5G62350 and AtCg00510 and AtCg00630 and AtCg01060) or (ATIshikawa_CG10530 and ATIshikawa_CG10950 and ATIshikawa_1G17260 and ATIshikawa_1G37180 and ATIshikawa_1G38110 and ATIshikawa_1G51060 and ATIshikawa_2G45920 and ATIshikawa_3G25250 and ATIshikawa_4G13100 and ATIshikawa_4G20040 and ATIshikawa_4G36410 and ATIshikawa_5G62350 and AtCg00510 and AtCg00630 and AtCg01060) or (ATIshikawa_CG10460 and ATIshikawa_CG10950 and ATIshikawa_1G17260 and ATIshikawa_1G37180 and ATIshikawa_1G38110 and ATIshikawa_1G51060 and ATIshikawa_2G45920 and ATIshikawa_3G25250 and ATIshikawa_4G13100 and ATIshikawa_4G20040 and ATIshikawa_4G36410 and ATIshikawa_5G62350 and AtCg00510 and AtCg00630 and AtCg01060) or (ATIshikawa_CG10320 and ATIshikawa_CG11060 and ATIshikawa_1G17260 and ATIshikawa_1G37180 and ATIshikawa_1G38110 and ATIshikawa_1G51060 and ATIshikawa_2G45920 and ATIshikawa_3G25250 and ATIshikawa_4G13100 and ATIshikawa_4G20040 and ATIshikawa_4G36410 and ATIshikawa_5G62350 and AtCg00510 and AtCg00630 and AtCg01060) or (ATIshikawa_CG10540 and ATIshikawa_CG10810 and ATIshikawa_1G17260 and ATIshikawa_1G37180 and ATIshikawa_1G38110 and ATIshikawa_1G51060 and ATIshikawa_2G45920 and ATIshikawa_3G25250 and ATIshikawa_4G13100 and ATIshikawa_4G20040 and ATIshikawa_4G36410 and ATIshikawa_5G62350 and AtCg00510 and AtCg00630 and AtCg01060) or (ATIshikawa_CG10530 and ATIshikawa_CG10820 and ATIshikawa_1G17260 and ATIshikawa_1G37180 and ATIshikawa_1G38110 and ATIshikawa_1G51060 and ATIshikawa_2G45920 and ATIshikawa_3G25250 and ATIshikawa_4G13100 and ATIshikawa_4G20040 and ATIshikawa_4G36410 and ATIshikawa_5G62350 and AtCg00510 and AtCg00630 and AtCg01060) or (ATIshikawa_CG10660 and ATIshikawa_CG10670 and ATIshikawa_1G17260 and ATIshikawa_1G37180 and ATIshikawa_1G38110 and ATIshikawa_1G51060 and ATIshikawa_2G45920 and ATIshikawa_3G25250 and ATIshikawa_4G13100 and ATIshikawa_4G20040 and ATIshikawa_4G36410 and ATIshikawa_5G62350 and AtCg00510 and AtCg00630 and AtCg01060) or (ATIshikawa_CG10470 and ATIshikawa_CG10810 and ATIshikawa_1G17260 and ATIshikawa_1G37180 and ATIshikawa_1G38110 and ATIshikawa_1G51060 and ATIshikawa_2G45920 and ATIshikawa_3G25250 and ATIshikawa_4G13100 and ATIshikawa_4G20040 and ATIshikawa_4G36410 and ATIshikawa_5G62350 and AtCg00510 and AtCg00630 and AtCg01060) or (ATIshikawa_CG10460 and ATIshikawa_CG10820 and ATIshikawa_1G17260 and ATIshikawa_1G37180 and ATIshikawa_1G38110 and ATIshikawa_1G51060 and ATIshikawa_2G45920 and ATIshikawa_3G25250 and ATIshikawa_4G13100 and ATIshikawa_4G20040 and ATIshikawa_4G36410 and ATIshikawa_5G62350 and AtCg00510 and AtCg00630 and AtCg01060) or (ATIshikawa_CG10320 and ATIshikawa_CG10950 and ATIshikawa_1G17260 and ATIshikawa_1G37180 and ATIshikawa_1G38110 and ATIshikawa_1G51060 and ATIshikawa_2G45920 and ATIshikawa_3G25250 and ATIshikawa_4G13100 and ATIshikawa_4G20040 and ATIshikawa_4G36410 and ATIshikawa_5G62350 and AtCg00510 and AtCg00630 and AtCg01060) or (ATIshikawa_CG10540 and ATIshikawa_CG10660 and ATIshikawa_1G17260 and ATIshikawa_1G37180 and ATIshikawa_1G38110 and ATIshikawa_1G51060 and ATIshikawa_2G45920 and ATIshikawa_3G25250 and ATIshikawa_4G13100 and ATIshikawa_4G20040 and ATIshikawa_4G36410 and ATIshikawa_5G62350 and AtCg00510 and AtCg00630 and AtCg01060) or (ATIshikawa_CG10530 and ATIshikawa_CG10670 and ATIshikawa_1G17260 and ATIshikawa_1G37180 and ATIshikawa_1G38110 and ATIshikawa_1G51060 and ATIshikawa_2G45920 and ATIshikawa_3G25250 and ATIshikawa_4G13100 and ATIshikawa_4G20040 and ATIshikawa_4G36410 and ATIshikawa_5G62350 and AtCg00510 and AtCg00630 and AtCg01060) or (ATIshikawa_CG10320 and ATIshikawa_CG10820 and ATIshikawa_1G17260 and ATIshikawa_1G37180 and ATIshikawa_1G38110 and ATIshikawa_1G51060 and ATIshikawa_2G45920 and ATIshikawa_3G25250 and ATIshikawa_4G13100 and ATIshikawa_4G20040 and ATIshikawa_4G36410 and ATIshikawa_5G62350 and AtCg00510 and AtCg00630 and AtCg01060) or (ATIshikawa_CG10470 and ATIshikawa_CG10660 and ATIshikawa_1G17260 and ATIshikawa_1G37180 and ATIshikawa_1G38110 and ATIshikawa_1G51060 and ATIshikawa_2G45920 and ATIshikawa_3G25250 and ATIshikawa_4G13100 and ATIshikawa_4G20040 and ATIshikawa_4G36410 and ATIshikawa_5G62350 and AtCg00510 and AtCg00630 and AtCg01060) or (ATIshikawa_CG10460 and ATIshikawa_CG10670 and ATIshikawa_1G17260 and ATIshikawa_1G37180 and ATIshikawa_1G38110 and ATIshikawa_1G51060 and ATIshikawa_2G45920 and ATIshikawa_3G25250 and ATIshikawa_4G13100 and ATIshikawa_4G20040 and ATIshikawa_4G36410 and ATIshikawa_5G62350 and AtCg00510 and AtCg00630 and AtCg01060) or (ATIshikawa_CG10320 and ATIshikawa_CG10810 and ATIshikawa_1G17260 and ATIshikawa_1G37180 and ATIshikawa_1G38110 and ATIshikawa_1G51060 and ATIshikawa_2G45920 and ATIshikawa_3G25250 and ATIshikawa_4G13100 and ATIshikawa_4G20040 and ATIshikawa_4G36410 and ATIshikawa_5G62350 and AtCg00510 and AtCg00630 and AtCg01060) or (ATIshikawa_CG10530 and ATIshikawa_CG10540 and ATIshikawa_1G17260 and ATIshikawa_1G37180 and ATIshikawa_1G38110 and ATIshikawa_1G51060 and ATIshikawa_2G45920 and ATIshikawa_3G25250 and ATIshikawa_4G13100 and ATIshikawa_4G20040 and ATIshikawa_4G36410 and ATIshikawa_5G62350 and AtCg00510 and AtCg00630 and AtCg01060) or (ATIshikawa_CG10470 and ATIshikawa_CG10530 and ATIshikawa_1G17260 and ATIshikawa_1G37180 and ATIshikawa_1G38110 and ATIshikawa_1G51060 and ATIshikawa_2G45920 and ATIshikawa_3G25250 and ATIshikawa_4G13100 and ATIshikawa_4G20040 and ATIshikawa_4G36410 and ATIshikawa_5G62350 and AtCg00510 and AtCg00630 and AtCg01060) or (ATIshikawa_CG10460 and ATIshikawa_CG10540 and ATIshikawa_1G17260 and ATIshikawa_1G37180 and ATIshikawa_1G38110 and ATIshikawa_1G51060 and ATIshikawa_2G45920 and ATIshikawa_3G25250 and ATIshikawa_4G13100 and ATIshikawa_4G20040 and ATIshikawa_4G36410 and ATIshikawa_5G62350 and AtCg00510 and AtCg00630 and AtCg01060) or (ATIshikawa_CG10320 and ATIshikawa_CG10670 and ATIshikawa_1G17260 and ATIshikawa_1G37180 and ATIshikawa_1G38110 and ATIshikawa_1G51060 and ATIshikawa_2G45920 and ATIshikawa_3G25250 and ATIshikawa_4G13100 and ATIshikawa_4G20040 and ATIshikawa_4G36410 and ATIshikawa_5G62350 and AtCg00510 and AtCg00630 and AtCg01060) or (ATIshikawa_CG10320 and ATIshikawa_CG10660 and ATIshikawa_1G17260 and ATIshikawa_1G37180 and ATIshikawa_1G38110 and ATIshikawa_1G51060 and ATIshikawa_2G45920 and ATIshikawa_3G25250 and ATIshikawa_4G13100 and ATIshikawa_4G20040 and ATIshikawa_4G36410 and ATIshikawa_5G62350 and AtCg00510 and AtCg00630 and AtCg01060) or (ATIshikawa_CG10460 and ATIshikawa_CG10470 and ATIshikawa_1G17260 and ATIshikawa_1G37180 and ATIshikawa_1G38110 and ATIshikawa_1G51060 and ATIshikawa_2G45920 and ATIshikawa_3G25250 and ATIshikawa_4G13100 and ATIshikawa_4G20040 and ATIshikawa_4G36410 and ATIshikawa_5G62350 and AtCg00510 and AtCg00630 and AtCg01060) or (ATIshikawa_CG10320 and ATIshikawa_CG10540 and ATIshikawa_1G17260 and ATIshikawa_1G37180 and ATIshikawa_1G38110 and ATIshikawa_1G51060 and ATIshikawa_2G45920 and ATIshikawa_3G25250 and ATIshikawa_4G13100 and ATIshikawa_4G20040 and ATIshikawa_4G36410 and ATIshikawa_5G62350 and AtCg00510 and AtCg00630 and AtCg01060) or (ATIshikawa_CG10320 and ATIshikawa_CG10530 and ATIshikawa_1G17260 and ATIshikawa_1G37180 and ATIshikawa_1G38110 and ATIshikawa_1G51060 and ATIshikawa_2G45920 and ATIshikawa_3G25250 and ATIshikawa_4G13100 and ATIshikawa_4G20040 and ATIshikawa_4G36410 and ATIshikawa_5G62350 and AtCg00510 and AtCg00630 and AtCg01060) or (ATIshikawa_CG10320 and ATIshikawa_CG10470 and ATIshikawa_1G17260 and ATIshikawa_1G37180 and ATIshikawa_1G38110 and ATIshikawa_1G51060 and ATIshikawa_2G45920 and ATIshikawa_3G25250 and ATIshikawa_4G13100 and ATIshikawa_4G20040 and ATIshikawa_4G36410 and ATIshikawa_5G62350 and AtCg00510 and AtCg00630 and AtCg01060) or (ATIshikawa_CG10320 and ATIshikawa_CG10460 and ATIshikawa_1G17260 and ATIshikawa_1G37180 and ATIshikawa_1G38110 and ATIshikawa_1G51060 and ATIshikawa_2G45920 and ATIshikawa_3G25250 and ATIshikawa_4G13100 and ATIshikawa_4G20040 and ATIshikawa_4G36410 and ATIshikawa_5G62350 and AtCg00510 and AtCg00630 and AtCg01060) or (ATIshikawa_CG10810 and ATIshikawa_CG11060 and ATIshikawa_1G17260 and ATIshikawa_1G37180 and ATIshikawa_1G38110 and ATIshikawa_1G47890 and ATIshikawa_1G51060 and ATIshikawa_2G45920 and ATIshikawa_4G13100 and ATIshikawa_4G20040 and ATIshikawa_4G36410 and ATIshikawa_5G62350 and AtCg00510 and AtCg00630 and AtCg01060) or (ATIshikawa_CG10810 and ATIshikawa_CG10950 and ATIshikawa_1G17260 and ATIshikawa_1G37180 and ATIshikawa_1G38110 and ATIshikawa_1G47890 and ATIshikawa_1G51060 and ATIshikawa_2G45920 and ATIshikawa_4G13100 and ATIshikawa_4G20040 and ATIshikawa_4G36410 and ATIshikawa_5G62350 and AtCg00510 and AtCg00630 and AtCg01060) or (ATIshikawa_CG10660 and ATIshikawa_CG11060 and ATIshikawa_1G17260 and ATIshikawa_1G37180 and ATIshikawa_1G38110 and ATIshikawa_1G47890 and ATIshikawa_1G51060 and ATIshikawa_2G45920 and ATIshikawa_4G13100 and ATIshikawa_4G20040 and ATIshikawa_4G36410 and ATIshikawa_5G62350 and AtCg00510 and AtCg00630 and AtCg01060) or (ATIshikawa_CG10810 and ATIshikawa_CG10820 and ATIshikawa_1G17260 and ATIshikawa_1G37180 and ATIshikawa_1G38110 and ATIshikawa_1G47890 and ATIshikawa_1G51060 and ATIshikawa_2G45920 and ATIshikawa_4G13100 and ATIshikawa_4G20040 and ATIshikawa_4G36410 and ATIshikawa_5G62350 and AtCg00510 and AtCg00630 and AtCg01060) or (ATIshikawa_CG10660 and ATIshikawa_CG10950 and ATIshikawa_1G17260 and ATIshikawa_1G37180 and ATIshikawa_1G38110 and ATIshikawa_1G47890 and ATIshikawa_1G51060 and ATIshikawa_2G45920 and ATIshikawa_4G13100 and ATIshikawa_4G20040 and ATIshikawa_4G36410 and ATIshikawa_5G62350 and AtCg00510 and AtCg00630 and AtCg01060) or (ATIshikawa_CG10530 and ATIshikawa_CG11060 and ATIshikawa_1G17260 and ATIshikawa_1G37180 and ATIshikawa_1G38110 and ATIshikawa_1G47890 and ATIshikawa_1G51060 and ATIshikawa_2G45920 and ATIshikawa_4G13100 and ATIshikawa_4G20040 and ATIshikawa_4G36410 and ATIshikawa_5G62350 and AtCg00510 and AtCg00630 and AtCg01060) or (ATIshikawa_CG10460 and ATIshikawa_CG11060 and ATIshikawa_1G17260 and ATIshikawa_1G37180 and ATIshikawa_1G38110 and ATIshikawa_1G47890 and ATIshikawa_1G51060 and ATIshikawa_2G45920 and ATIshikawa_4G13100 and ATIshikawa_4G20040 and ATIshikawa_4G36410 and ATIshikawa_5G62350 and AtCg00510 and AtCg00630 and AtCg01060) or (ATIshikawa_CG10670 and ATIshikawa_CG10810 and ATIshikawa_1G17260 and ATIshikawa_1G37180 and ATIshikawa_1G38110 and ATIshikawa_1G47890 and ATIshikawa_1G51060 and ATIshikawa_2G45920 and ATIshikawa_4G13100 and ATIshikawa_4G20040 and ATIshikawa_4G36410 and ATIshikawa_5G62350 and AtCg00510 and AtCg00630 and AtCg01060) or (ATIshikawa_CG10660 and ATIshikawa_CG10820 and ATIshikawa_1G17260 and ATIshikawa_1G37180 and ATIshikawa_1G38110 and ATIshikawa_1G47890 and ATIshikawa_1G51060 and ATIshikawa_2G45920 and ATIshikawa_4G13100 and ATIshikawa_4G20040 and ATIshikawa_4G36410 and ATIshikawa_5G62350 and AtCg00510 and AtCg00630 and AtCg01060) or (ATIshikawa_CG10530 and ATIshikawa_CG10950 and ATIshikawa_1G17260 and ATIshikawa_1G37180 and ATIshikawa_1G38110 and ATIshikawa_1G47890 and ATIshikawa_1G51060 and ATIshikawa_2G45920 and ATIshikawa_4G13100 and ATIshikawa_4G20040 and ATIshikawa_4G36410 and ATIshikawa_5G62350 and AtCg00510 and AtCg00630 and AtCg01060) or (ATIshikawa_CG10460 and ATIshikawa_CG10950 and ATIshikawa_1G17260 and ATIshikawa_1G37180 and ATIshikawa_1G38110 and ATIshikawa_1G47890 and ATIshikawa_1G51060 and ATIshikawa_2G45920 and ATIshikawa_4G13100 and ATIshikawa_4G20040 and ATIshikawa_4G36410 and ATIshikawa_5G62350 and AtCg00510 and AtCg00630 and AtCg01060) or (ATIshikawa_CG10320 and ATIshikawa_CG11060 and ATIshikawa_1G17260 and ATIshikawa_1G37180 and ATIshikawa_1G38110 and ATIshikawa_1G47890 and ATIshikawa_1G51060 and ATIshikawa_2G45920 and ATIshikawa_4G13100 and ATIshikawa_4G20040 and ATIshikawa_4G36410 and ATIshikawa_5G62350 and AtCg00510 and AtCg00630 and AtCg01060) or (ATIshikawa_CG10540 and ATIshikawa_CG10810 and ATIshikawa_1G17260 and ATIshikawa_1G37180 and ATIshikawa_1G38110 and ATIshikawa_1G47890 and ATIshikawa_1G51060 and ATIshikawa_2G45920 and ATIshikawa_4G13100 and ATIshikawa_4G20040 and ATIshikawa_4G36410 and ATIshikawa_5G62350 and AtCg00510 and AtCg00630 and AtCg01060) or (ATIshikawa_CG10530 and ATIshikawa_CG10820 and ATIshikawa_1G17260 and ATIshikawa_1G37180 and ATIshikawa_1G38110 and ATIshikawa_1G47890 and ATIshikawa_1G51060 and ATIshikawa_2G45920 and ATIshikawa_4G13100 and ATIshikawa_4G20040 and ATIshikawa_4G36410 and ATIshikawa_5G62350 and AtCg00510 and AtCg00630 and AtCg01060) or (ATIshikawa_CG10660 and ATIshikawa_CG10670 and ATIshikawa_1G17260 and ATIshikawa_1G37180 and ATIshikawa_1G38110 and ATIshikawa_1G47890 and ATIshikawa_1G51060 and ATIshikawa_2G45920 and ATIshikawa_4G13100 and ATIshikawa_4G20040 and ATIshikawa_4G36410 and ATIshikawa_5G62350 and AtCg00510 and AtCg00630 and AtCg01060) or (ATIshikawa_CG10470 and ATIshikawa_CG10810 and ATIshikawa_1G17260 and ATIshikawa_1G37180 and ATIshikawa_1G38110 and ATIshikawa_1G47890 and ATIshikawa_1G51060 and ATIshikawa_2G45920 and ATIshikawa_4G13100 and ATIshikawa_4G20040 and ATIshikawa_4G36410 and ATIshikawa_5G62350 and AtCg00510 and AtCg00630 and AtCg01060) or (ATIshikawa_CG10460 and ATIshikawa_CG10820 and ATIshikawa_1G17260 and ATIshikawa_1G37180 and ATIshikawa_1G38110 and ATIshikawa_1G47890 and ATIshikawa_1G51060 and ATIshikawa_2G45920 and ATIshikawa_4G13100 and ATIshikawa_4G20040 and ATIshikawa_4G36410 and ATIshikawa_5G62350 and AtCg00510 and AtCg00630 and AtCg01060) or (ATIshikawa_CG10320 and ATIshikawa_CG10950 and ATIshikawa_1G17260 and ATIshikawa_1G37180 and ATIshikawa_1G38110 and ATIshikawa_1G47890 and ATIshikawa_1G51060 and ATIshikawa_2G45920 and ATIshikawa_4G13100 and ATIshikawa_4G20040 and ATIshikawa_4G36410 and ATIshikawa_5G62350 and AtCg00510 and AtCg00630 and AtCg01060) or (ATIshikawa_CG10540 and ATIshikawa_CG10660 and ATIshikawa_1G17260 and ATIshikawa_1G37180 and ATIshikawa_1G38110 and ATIshikawa_1G47890 and ATIshikawa_1G51060 and ATIshikawa_2G45920 and ATIshikawa_4G13100 and ATIshikawa_4G20040 and ATIshikawa_4G36410 and ATIshikawa_5G62350 and AtCg00510 and AtCg00630 and AtCg01060) or (ATIshikawa_CG10530 and ATIshikawa_CG10670 and ATIshikawa_1G17260 and ATIshikawa_1G37180 and ATIshikawa_1G38110 and ATIshikawa_1G47890 and ATIshikawa_1G51060 and ATIshikawa_2G45920 and ATIshikawa_4G13100 and ATIshikawa_4G20040 and ATIshikawa_4G36410 and ATIshikawa_5G62350 and AtCg00510 and AtCg00630 and AtCg01060) or (ATIshikawa_CG10320 and ATIshikawa_CG10820 and ATIshikawa_1G17260 and ATIshikawa_1G37180 and ATIshikawa_1G38110 and ATIshikawa_1G47890 and ATIshikawa_1G51060 and ATIshikawa_2G45920 and ATIshikawa_4G13100 and ATIshikawa_4G20040 and ATIshikawa_4G36410 and ATIshikawa_5G62350 and AtCg00510 and AtCg00630 and AtCg01060) or (ATIshikawa_CG10470 and ATIshikawa_CG10660 and ATIshikawa_1G17260 and ATIshikawa_1G37180 and ATIshikawa_1G38110 and ATIshikawa_1G47890 and ATIshikawa_1G51060 and ATIshikawa_2G45920 and ATIshikawa_4G13100 and ATIshikawa_4G20040 and ATIshikawa_4G36410 and ATIshikawa_5G62350 and AtCg00510 and AtCg00630 and AtCg01060) or (ATIshikawa_CG10460 and ATIshikawa_CG10670 and ATIshikawa_1G17260 and ATIshikawa_1G37180 and ATIshikawa_1G38110 and ATIshikawa_1G47890 and ATIshikawa_1G51060 and ATIshikawa_2G45920 and ATIshikawa_4G13100 and ATIshikawa_4G20040 and ATIshikawa_4G36410 and ATIshikawa_5G62350 and AtCg00510 and AtCg00630 and AtCg01060) or (ATIshikawa_CG10320 and ATIshikawa_CG10810 and ATIshikawa_1G17260 and ATIshikawa_1G37180 and ATIshikawa_1G38110 and ATIshikawa_1G47890 and ATIshikawa_1G51060 and ATIshikawa_2G45920 and ATIshikawa_4G13100 and ATIshikawa_4G20040 and ATIshikawa_4G36410 and ATIshikawa_5G62350 and AtCg00510 and AtCg00630 and AtCg01060) or (ATIshikawa_CG10530 and ATIshikawa_CG10540 and ATIshikawa_1G17260 and ATIshikawa_1G37180 and ATIshikawa_1G38110 and ATIshikawa_1G47890 and ATIshikawa_1G51060 and ATIshikawa_2G45920 and ATIshikawa_4G13100 and ATIshikawa_4G20040 and ATIshikawa_4G36410 and ATIshikawa_5G62350 and AtCg00510 and AtCg00630 and AtCg01060) or (ATIshikawa_CG10470 and ATIshikawa_CG10530 and ATIshikawa_1G17260 and ATIshikawa_1G37180 and ATIshikawa_1G38110 and ATIshikawa_1G47890 and ATIshikawa_1G51060 and ATIshikawa_2G45920 and ATIshikawa_4G13100 and ATIshikawa_4G20040 and ATIshikawa_4G36410 and ATIshikawa_5G62350 and AtCg00510 and AtCg00630 and AtCg01060) or (ATIshikawa_CG10460 and ATIshikawa_CG10540 and ATIshikawa_1G17260 and ATIshikawa_1G37180 and ATIshikawa_1G38110 and ATIshikawa_1G47890 and ATIshikawa_1G51060 and ATIshikawa_2G45920 and ATIshikawa_4G13100 and ATIshikawa_4G20040 and ATIshikawa_4G36410 and ATIshikawa_5G62350 and AtCg00510 and AtCg00630 and AtCg01060) or (ATIshikawa_CG10320 and ATIshikawa_CG10670 and ATIshikawa_1G17260 and ATIshikawa_1G37180 and ATIshikawa_1G38110 and ATIshikawa_1G47890 and ATIshikawa_1G51060 and ATIshikawa_2G45920 and ATIshikawa_4G13100 and ATIshikawa_4G20040 and ATIshikawa_4G36410 and ATIshikawa_5G62350 and AtCg00510 and AtCg00630 and AtCg01060) or (ATIshikawa_CG10320 and ATIshikawa_CG10660 and ATIshikawa_1G17260 and ATIshikawa_1G37180 and ATIshikawa_1G38110 and ATIshikawa_1G47890 and ATIshikawa_1G51060 and ATIshikawa_2G45920 and ATIshikawa_4G13100 and ATIshikawa_4G20040 and ATIshikawa_4G36410 and ATIshikawa_5G62350 and AtCg00510 and AtCg00630 and AtCg01060) or (ATIshikawa_CG10460 and ATIshikawa_CG10470 and ATIshikawa_1G17260 and ATIshikawa_1G37180 and ATIshikawa_1G38110 and ATIshikawa_1G47890 and ATIshikawa_1G51060 and ATIshikawa_2G45920 and ATIshikawa_4G13100 and ATIshikawa_4G20040 and ATIshikawa_4G36410 and ATIshikawa_5G62350 and AtCg00510 and AtCg00630 and AtCg01060) or (ATIshikawa_CG10320 and ATIshikawa_CG10540 and ATIshikawa_1G17260 and ATIshikawa_1G37180 and ATIshikawa_1G38110 and ATIshikawa_1G47890 and ATIshikawa_1G51060 and ATIshikawa_2G45920 and ATIshikawa_4G13100 and ATIshikawa_4G20040 and ATIshikawa_4G36410 and ATIshikawa_5G62350 and AtCg00510 and AtCg00630 and AtCg01060) or (ATIshikawa_CG10320 and ATIshikawa_CG10530 and ATIshikawa_1G17260 and ATIshikawa_1G37180 and ATIshikawa_1G38110 and ATIshikawa_1G47890 and ATIshikawa_1G51060 and ATIshikawa_2G45920 and ATIshikawa_4G13100 and ATIshikawa_4G20040 and ATIshikawa_4G36410 and ATIshikawa_5G62350 and AtCg00510 and AtCg00630 and AtCg01060) or (ATIshikawa_CG10320 and ATIshikawa_CG10470 and ATIshikawa_1G17260 and ATIshikawa_1G37180 and ATIshikawa_1G38110 and ATIshikawa_1G47890 and ATIshikawa_1G51060 and ATIshikawa_2G45920 and ATIshikawa_4G13100 and ATIshikawa_4G20040 and ATIshikawa_4G36410 and ATIshikawa_5G62350 and AtCg00510 and AtCg00630 and AtCg01060) or (ATIshikawa_CG10320 and ATIshikawa_CG10460 and ATIshikawa_1G17260 and ATIshikawa_1G37180 and ATIshikawa_1G38110 and ATIshikawa_1G47890 and ATIshikawa_1G51060 and ATIshikawa_2G45920 and ATIshikawa_4G13100 and ATIshikawa_4G20040 and ATIshikawa_4G36410 and ATIshikawa_5G62350 and AtCg00510 and AtCg00630 and AtCg01060) or (ATIshikawa_CG10810 and ATIshikawa_CG11060 and ATIshikawa_1G17260 and ATIshikawa_1G37180 and ATIshikawa_1G38110 and ATIshikawa_1G51060 and ATIshikawa_2G20310 and ATIshikawa_2G45920 and ATIshikawa_3G25250 and ATIshikawa_4G13100 and ATIshikawa_4G20040 and ATIshikawa_5G62350 and AtCg00510 and AtCg00630 and AtCg01060) or (ATIshikawa_CG10810 and ATIshikawa_CG10950 and ATIshikawa_1G17260 and ATIshikawa_1G37180 and ATIshikawa_1G38110 and ATIshikawa_1G51060 and ATIshikawa_2G20310 and ATIshikawa_2G45920 and ATIshikawa_3G25250 and ATIshikawa_4G13100 and ATIshikawa_4G20040 and ATIshikawa_5G62350 and AtCg00510 and AtCg00630 and AtCg01060) or (ATIshikawa_CG10660 and ATIshikawa_CG11060 and ATIshikawa_1G17260 and ATIshikawa_1G37180 and ATIshikawa_1G38110 and ATIshikawa_1G51060 and ATIshikawa_2G20310 and ATIshikawa_2G45920 and ATIshikawa_3G25250 and ATIshikawa_4G13100 and ATIshikawa_4G20040 and ATIshikawa_5G62350 and AtCg00510 and AtCg00630 and AtCg01060) or (ATIshikawa_CG10810 and ATIshikawa_CG10820 and ATIshikawa_1G17260 and ATIshikawa_1G37180 and ATIshikawa_1G38110 and ATIshikawa_1G51060 and ATIshikawa_2G20310 and ATIshikawa_2G45920 and ATIshikawa_3G25250 and ATIshikawa_4G13100 and ATIshikawa_4G20040 and ATIshikawa_5G62350 and AtCg00510 and AtCg00630 and AtCg01060) or (ATIshikawa_CG10660 and ATIshikawa_CG10950 and ATIshikawa_1G17260 and ATIshikawa_1G37180 and ATIshikawa_1G38110 and ATIshikawa_1G51060 and ATIshikawa_2G20310 and ATIshikawa_2G45920 and ATIshikawa_3G25250 and ATIshikawa_4G13100 and ATIshikawa_4G20040 and ATIshikawa_5G62350 and AtCg00510 and AtCg00630 and AtCg01060) or (ATIshikawa_CG10530 and ATIshikawa_CG11060 and ATIshikawa_1G17260 and ATIshikawa_1G37180 and ATIshikawa_1G38110 and ATIshikawa_1G51060 and ATIshikawa_2G20310 and ATIshikawa_2G45920 and ATIshikawa_3G25250 and ATIshikawa_4G13100 and ATIshikawa_4G20040 and ATIshikawa_5G62350 and AtCg00510 and AtCg00630 and AtCg01060) or (ATIshikawa_CG10460 and ATIshikawa_CG11060 and ATIshikawa_1G17260 and ATIshikawa_1G37180 and ATIshikawa_1G38110 and ATIshikawa_1G51060 and ATIshikawa_2G20310 and ATIshikawa_2G45920 and ATIshikawa_3G25250 and ATIshikawa_4G13100 and ATIshikawa_4G20040 and ATIshikawa_5G62350 and AtCg00510 and AtCg00630 and AtCg01060) or (ATIshikawa_CG10670 and ATIshikawa_CG10810 and ATIshikawa_1G17260 and ATIshikawa_1G37180 and ATIshikawa_1G38110 and ATIshikawa_1G51060 and ATIshikawa_2G20310 and ATIshikawa_2G45920 and ATIshikawa_3G25250 and ATIshikawa_4G13100 and ATIshikawa_4G20040 and ATIshikawa_5G62350 and AtCg00510 and AtCg00630 and AtCg01060) or (ATIshikawa_CG10660 and ATIshikawa_CG10820 and ATIshikawa_1G17260 and ATIshikawa_1G37180 and ATIshikawa_1G38110 and ATIshikawa_1G51060 and ATIshikawa_2G20310 and ATIshikawa_2G45920 and ATIshikawa_3G25250 and ATIshikawa_4G13100 and ATIshikawa_4G20040 and ATIshikawa_5G62350 and AtCg00510 and AtCg00630 and AtCg01060) or (ATIshikawa_CG10530 and ATIshikawa_CG10950 and ATIshikawa_1G17260 and ATIshikawa_1G37180 and ATIshikawa_1G38110 and ATIshikawa_1G51060 and ATIshikawa_2G20310 and ATIshikawa_2G45920 and ATIshikawa_3G25250 and ATIshikawa_4G13100 and ATIshikawa_4G20040 and ATIshikawa_5G62350 and AtCg00510 and AtCg00630 and AtCg01060) or (ATIshikawa_CG10460 and ATIshikawa_CG10950 and ATIshikawa_1G17260 and ATIshikawa_1G37180 and ATIshikawa_1G38110 and ATIshikawa_1G51060 and ATIshikawa_2G20310 and ATIshikawa_2G45920 and ATIshikawa_3G25250 and ATIshikawa_4G13100 and ATIshikawa_4G20040 and ATIshikawa_5G62350 and AtCg00510 and AtCg00630 and AtCg01060) or (ATIshikawa_CG10320 and ATIshikawa_CG11060 and ATIshikawa_1G17260 and ATIshikawa_1G37180 and ATIshikawa_1G38110 and ATIshikawa_1G51060 and ATIshikawa_2G20310 and ATIshikawa_2G45920 and ATIshikawa_3G25250 and ATIshikawa_4G13100 and ATIshikawa_4G20040 and ATIshikawa_5G62350 and AtCg00510 and AtCg00630 and AtCg01060) or (ATIshikawa_CG10540 and ATIshikawa_CG10810 and ATIshikawa_1G17260 and ATIshikawa_1G37180 and ATIshikawa_1G38110 and ATIshikawa_1G51060 and ATIshikawa_2G20310 and ATIshikawa_2G45920 and ATIshikawa_3G25250 and ATIshikawa_4G13100 and ATIshikawa_4G20040 and ATIshikawa_5G62350 and AtCg00510 and AtCg00630 and AtCg01060) or (ATIshikawa_CG10530 and ATIshikawa_CG10820 and ATIshikawa_1G17260 and ATIshikawa_1G37180 and ATIshikawa_1G38110 and ATIshikawa_1G51060 and ATIshikawa_2G20310 and ATIshikawa_2G45920 and ATIshikawa_3G25250 and ATIshikawa_4G13100 and ATIshikawa_4G20040 and ATIshikawa_5G62350 and AtCg00510 and AtCg00630 and AtCg01060) or (ATIshikawa_CG10660 and ATIshikawa_CG10670 and ATIshikawa_1G17260 and ATIshikawa_1G37180 and ATIshikawa_1G38110 and ATIshikawa_1G51060 and ATIshikawa_2G20310 and ATIshikawa_2G45920 and ATIshikawa_3G25250 and ATIshikawa_4G13100 and ATIshikawa_4G20040 and ATIshikawa_5G62350 and AtCg00510 and AtCg00630 and AtCg01060) or (ATIshikawa_CG10470 and ATIshikawa_CG10810 and ATIshikawa_1G17260 and ATIshikawa_1G37180 and ATIshikawa_1G38110 and ATIshikawa_1G51060 and ATIshikawa_2G20310 and ATIshikawa_2G45920 and ATIshikawa_3G25250 and ATIshikawa_4G13100 and ATIshikawa_4G20040 and ATIshikawa_5G62350 and AtCg00510 and AtCg00630 and AtCg01060) or (ATIshikawa_CG10460 and ATIshikawa_CG10820 and ATIshikawa_1G17260 and ATIshikawa_1G37180 and ATIshikawa_1G38110 and ATIshikawa_1G51060 and ATIshikawa_2G20310 and ATIshikawa_2G45920 and ATIshikawa_3G25250 and ATIshikawa_4G13100 and ATIshikawa_4G20040 and ATIshikawa_5G62350 and AtCg00510 and AtCg00630 and AtCg01060) or (ATIshikawa_CG10320 and ATIshikawa_CG10950 and ATIshikawa_1G17260 and ATIshikawa_1G37180 and ATIshikawa_1G38110 and ATIshikawa_1G51060 and ATIshikawa_2G20310 and ATIshikawa_2G45920 and ATIshikawa_3G25250 and ATIshikawa_4G13100 and ATIshikawa_4G20040 and ATIshikawa_5G62350 and AtCg00510 and AtCg00630 and AtCg01060) or (ATIshikawa_CG10540 and ATIshikawa_CG10660 and ATIshikawa_1G17260 and ATIshikawa_1G37180 and ATIshikawa_1G38110 and ATIshikawa_1G51060 and ATIshikawa_2G20310 and ATIshikawa_2G45920 and ATIshikawa_3G25250 and ATIshikawa_4G13100 and ATIshikawa_4G20040 and ATIshikawa_5G62350 and AtCg00510 and AtCg00630 and AtCg01060) or (ATIshikawa_CG10530 and ATIshikawa_CG10670 and ATIshikawa_1G17260 and ATIshikawa_1G37180 and ATIshikawa_1G38110 and ATIshikawa_1G51060 and ATIshikawa_2G20310 and ATIshikawa_2G45920 and ATIshikawa_3G25250 and ATIshikawa_4G13100 and ATIshikawa_4G20040 and ATIshikawa_5G62350 and AtCg00510 and AtCg00630 and AtCg01060) or (ATIshikawa_CG10320 and ATIshikawa_CG10820 and ATIshikawa_1G17260 and ATIshikawa_1G37180 and ATIshikawa_1G38110 and ATIshikawa_1G51060 and ATIshikawa_2G20310 and ATIshikawa_2G45920 and ATIshikawa_3G25250 and ATIshikawa_4G13100 and ATIshikawa_4G20040 and ATIshikawa_5G62350 and AtCg00510 and AtCg00630 and AtCg01060) or (ATIshikawa_CG10470 and ATIshikawa_CG10660 and ATIshikawa_1G17260 and ATIshikawa_1G37180 and ATIshikawa_1G38110 and ATIshikawa_1G51060 and ATIshikawa_2G20310 and ATIshikawa_2G45920 and ATIshikawa_3G25250 and ATIshikawa_4G13100 and ATIshikawa_4G20040 and ATIshikawa_5G62350 and AtCg00510 and AtCg00630 and AtCg01060) or (ATIshikawa_CG10460 and ATIshikawa_CG10670 and ATIshikawa_1G17260 and ATIshikawa_1G37180 and ATIshikawa_1G38110 and ATIshikawa_1G51060 and ATIshikawa_2G20310 and ATIshikawa_2G45920 and ATIshikawa_3G25250 and ATIshikawa_4G13100 and ATIshikawa_4G20040 and ATIshikawa_5G62350 and AtCg00510 and AtCg00630 and AtCg01060) or (ATIshikawa_CG10320 and ATIshikawa_CG10810 and ATIshikawa_1G17260 and ATIshikawa_1G37180 and ATIshikawa_1G38110 and ATIshikawa_1G51060 and ATIshikawa_2G20310 and ATIshikawa_2G45920 and ATIshikawa_3G25250 and ATIshikawa_4G13100 and ATIshikawa_4G20040 and ATIshikawa_5G62350 and AtCg00510 and AtCg00630 and AtCg01060) or (ATIshikawa_CG10530 and ATIshikawa_CG10540 and ATIshikawa_1G17260 and ATIshikawa_1G37180 and ATIshikawa_1G38110 and ATIshikawa_1G51060 and ATIshikawa_2G20310 and ATIshikawa_2G45920 and ATIshikawa_3G25250 and ATIshikawa_4G13100 and ATIshikawa_4G20040 and ATIshikawa_5G62350 and AtCg00510 and AtCg00630 and AtCg01060) or (ATIshikawa_CG10470 and ATIshikawa_CG10530 and ATIshikawa_1G17260 and ATIshikawa_1G37180 and ATIshikawa_1G38110 and ATIshikawa_1G51060 and ATIshikawa_2G20310 and ATIshikawa_2G45920 and ATIshikawa_3G25250 and ATIshikawa_4G13100 and ATIshikawa_4G20040 and ATIshikawa_5G62350 and AtCg00510 and AtCg00630 and AtCg01060) or (ATIshikawa_CG10460 and ATIshikawa_CG10540 and ATIshikawa_1G17260 and ATIshikawa_1G37180 and ATIshikawa_1G38110 and ATIshikawa_1G51060 and ATIshikawa_2G20310 and